One subsystem of pair3_60-190REF (csiro/PLUM), a genome-scale metabolic model of Pseudomonas aeruginosa PAO1: 6 reactions and 3 genes.
The model file names no subsystems; reactions are grouped by the subsystem or pathway that their identifiers have in BiGG, VMH, KEGG or MetaCyc, so a group may be only a fragment of its pathway.

1. guanylate kinase (GMP:ATP), EC 2.7.4.8
   GMP + ATP <=> ADP + GDP  (cytosol)
   Genes: gmk

2. thymidylate synthase, EC 2.1.1.45
   dUMP + 5,10-Methylenetetrahydrofolate => 7,8-Dihydrofolate + dTMP  (cytosol)
   Genes: thyA

3. UMP kinase, EC 2.7.4.14, 2.7.4.22, 2.7.4.4
   UMP + ATP <=> ADP + UDP  (cytosol)
   Genes: pyrH

4. DATP amine hydrolysis (spontaneous)
   DATP C10H12N5O12P3 + H2O + H+ => DITP(4-) + Ammonium  (cytosol)

5. Ribonucleoside-triphosphate reductase (UTP) (flavodoxin)
   Flavodoxin (reduced) - obsolete + UTP C9H11N2O15P3 => DUTP C9H11N2O14P3 + Flavodoxin (oxidized) - obsolete + H2O  (cytosol)

6. Malonic semialdehyde reductase, EC 1.1.1.-, 1.1.1.298
   Malonate semialdehyde + H+ + NADPH => 3-Hydroxypropanoate + NADP+  (cytosol)

Genes: gmk, thyA, pyrH

Subsystem: Nucleotide Salvage Pathway